Xylan Metabolism in an organism or community that the file does not name
Subsystem of SRR9275370.asm1 (Gibbons-Lab/2021_microbiome_course_data), a genome-scale metabolic model of an organism or community that the file does not name. It holds 4 reactions and 1 gene.
The model file names no subsystems; reactions are grouped by the subsystem or pathway that their identifiers have in BiGG, VMH, KEGG or MetaCyc, so a group may be only a fragment of its pathway.

- H2O + Xylan (4 backbone units, 1 glcur side chain) <=> D-Glucuronate + Xylotetraose in the cytosol. Alpha-glucuronidase, de-branching xylan, no gene assigned. MetaNetX MNXR100232.
- 3 H2O + Xylotetraose <=> 4 D-Xylose in the cytosol. Exo-xylosidase, encoded by k141_39_4. MetaNetX MNXR105258.
- 2 H2O + Xylotriose <=> 3 D-Xylose in the cytosol. Exo-xylosidase, encoded by k141_39_4. MetaNetX MNXR105259.
- H2O + Xylobiose <=> 2 D-Xylose in the cytosol. Exo-xylosidase, encoded by k141_39_4. MetaNetX MNXR105260.